EMBL GEMs Eubacterium ventriosum ATCC 27560: Glycine and Serine Metabolism
Organism: Eubacterium ventriosum ATCC 27560
7 reactions and 11 genes.
The model file names no subsystems; reactions are grouped by the subsystem or pathway that their identifiers have in BiGG, VMH, KEGG or MetaCyc, so a group may be only a fragment of its pathway.

1. Glycerate kinase, EC 2.7.1.31
   ATP + (R)-Glycerate -> D-Glycerate 2-phosphate + ADP + H+  (cytosol)
   Genes: NQ558_RS04805

2. Phosphoglycerate dehydrogenase, EC 1.1.1.95
   3-Phospho-D-glycerate + NAD+ -> 3-Phosphohydroxypyruvate + H+ + NADH  (cytosol)
   Genes: NQ558_RS09220 or WP_005360317.1 or NQ558_RS10260

3. Phosphoserine transaminase, EC 2.6.1.52
   3-Phosphohydroxypyruvate + L-Glutamate -> 2-Oxoglutarate + O-Phospho-L-serine  (cytosol)
   Genes: serC

4. Phosphoserine phosphatase (L-serine), EC 3.1.3.3
   H2O + O-Phospho-L-serine -> Phosphate + L-Serine  (cytosol)
   Genes: thrH or NQ558_RS08275

5. Glycine hydroxymethyltransferase, reversible, EC 2.1.2.1
   L-Serine + 5,6,7,8-Tetrahydrofolate <-> Glycine + H2O + 5,10-Methylenetetrahydrofolate  (cytosol)
   Genes: NQ558_RS09265

6. Glycine C-acetyltransferase, EC 2.3.1.37
   Acetyl-CoA + Glycine <-> L-2-Amino-3-oxobutanoate + CoA  (cytosol)

7. L-serine deaminase, EC 4.3.1.19
   L-Serine -> Ammonium + Pyruvate  (cytosol)
   Genes: ilvA or (sdaAA and sdaAB)

Genes: NQ558_RS09265, NQ558_RS04805, NQ558_RS09220, WP_005360317.1, NQ558_RS10260, serC, thrH, NQ558_RS08275, ilvA, sdaAA, sdaAB